AGORA2 Escherichia coli O157 H7 str 2149: Lysine metabolism
Organism: Escherichia coli O157 H7 str 2149
15 reactions and 8 genes.

- L-Aspartate 4-semialdehyde + Pyruvate → 2,3-Dihydrodipicolinate + 2 H2O + H+ in the cytosol. dihydrodipicolinate synthase (EC 4.3.3.7), no gene assigned.
- 2,3-Dihydrodipicolinate + H+ + NADPH ⇌ NADP+ + 2,3,4,5-Tetrahydrodipicolinate in the cytosol. Dihydrodipicolinate reductase (NADPH), reversible (EC 1.3.1.26), no gene assigned.
- H2O + Succinyl-CoA + 2,3,4,5-Tetrahydrodipicolinate → CoA + N-Succinyl-2-L-amino-6-oxoheptanedioate in the cytosol. tetrahydrodipicolinate succinylase (EC 2.3.1.117), encoded by A4C44_RS23100.
- 2-Oxoglutarate + N-Succinyl-LL-2,6-diaminoheptanedioate ⇌ L-glutamate + N-Succinyl-2-L-amino-6-oxoheptanedioate in the cytosol. succinyldiaminopimelate transaminase (EC 2.6.1.17), encoded by A4C44_RS02475.
- 5-Aminopentanoate + 2-Oxoglutarate ⇌ L-glutamate + 5-Oxopentanoate in the cytosol. 5-aminopentanoate:2-oxoglutarate aminotransferase (EC 2.6.1.48), no gene assigned.
- H2O + NAD+ + 5-Oxopentanoate ⇌ Glutarate + 2 H+ + NADH in the cytosol. glutarate-semialdehyde:NAD+ oxidoreductase (EC 1.2.1.20), no gene assigned.
- ATP + CoA + Glutarate → ADP + glutaryl-CoA(5-) + phosphate in the cytosol. glutaryl-CoA synthetase (EC 6.2.1.6), no gene assigned.
- L-2-Amino-6-oxopimelate → H2O + H+ + 2,3,4,5-Tetrahydrodipicolinate in the cytosol. L-2-Amino-6-oxopimelate conversion to 2,3,4,5-Tetrahydrodipicolinate (spontaneous), no gene assigned.
- H2O + N-Succinyl-LL-2,6-diaminoheptanedioate → LL-2,6-Diaminoheptanedioate + Succinate in the cytosol. succinyl-diaminopimelate desuccinylase (EC 3.5.1.18), encoded by A4C44_RS07070.
- LL-2,6-Diaminoheptanedioate ⇌ meso-2,6-Diaminoheptanedioate in the cytosol. diaminopimelate epimerase (EC 5.1.1.7), encoded by A4C44_RS27240.
- meso-2,6-Diaminoheptanedioate + H+ → CO2 + L-lysine in the cytosol. diaminopimelate decarboxylase (EC 4.1.1.20), encoded by A4C44_RS05215.
- L-lysine ⇌ (3S)-3,6-Diaminohexanoate in the cytosol. Lysine 2,3-aminomutase (EC 5.4.3.2), encoded by A4C44_RS25230.
- H+ + L-lysine → 1,5-Diaminopentane + CO2 in the cytosol. lysine decarboxylase (EC 4.1.1.18), encoded by A4C44_RS25310 or A4C44_RS23000.
- 1,5-Diaminopentane + 2-Oxoglutarate → L-glutamate + H2O + H+ + Piperideine in the cytosol. Cadaverine aminotranferase, no gene assigned.
- 2 H2O + NAD+ + Piperideine → 5-Aminopentanoate + H+ + NADH in the cytosol. Piperideine dehydrogenase (EC 1.5.1), no gene assigned.

Genes: A4C44_RS05215, A4C44_RS27240, A4C44_RS25230, A4C44_RS25310, A4C44_RS23000, A4C44_RS07070, A4C44_RS02475, A4C44_RS23100